Glycerophospholipid metabolism in Streptococcus mutans NN2025
Subsystem of AGORA2 Streptococcus mutans NN2025, a genome-scale metabolic model of Streptococcus mutans NN2025, version 2.01. It holds 129 reactions and 39 genes.

1. 14-methyl-hexa-decanoyl-ACP[acyl-carrier-protein] transferase, EC 2.3.1.180
   14-methyl-hexa-decanoyl-ACP + CoA ⇌ acyl carrier protein + fa12coa,Anteiso-C17:0 CoA Anteisoheptadecanoyl-CoA  (cytosol)
   Genes: SMUNN2025_RS08500 or SMUNN2025_RS02120 or SMUNN2025_RS09130 or SMUNN2025_RS08505 or WP_002277716.1

2. 2-methylbutanoyl-CoA[acyl-carrier-protein] transferase, EC 2.3.1.180
   2-methylbutanoyl-CoA(4-) + acyl carrier protein ⇌ 2-methylbutanoyl-ACP,2-methylbutyryl-ACP + CoA  (cytosol)
   Genes: SMUNN2025_RS02120 or SMUNN2025_RS09130 or SMUNN2025_RS08505 or WP_002277716.1 or SMUNN2025_RS08500

3. 12-methyl-tetra-decanoyl-ACP[acyl-carrier-protein] transferase, EC 2.3.1.180
   12-methyl-tetra-decanoyl-ACP + CoA ⇌ acyl carrier protein + fa4coa,Anteiso-C15:0 CoA Anteisopentadecanoyl-CoA  (cytosol)
   Genes: SMUNN2025_RS08500 or SMUNN2025_RS09130 or SMUNN2025_RS02120 or WP_002277716.1 or SMUNN2025_RS08505

4. 2-methylpropionyl-CoA[acyl-carrier-protein] transferase, EC 2.3.1.180
   acyl carrier protein + isobutyryl-CoA(4-) ⇌ 2-methylpropionyl-ACP,isobutyryl-ACP + CoA  (cytosol)
   Genes: SMUNN2025_RS09130 or SMUNN2025_RS02120 or WP_002277716.1 or SMUNN2025_RS08505 or SMUNN2025_RS08500

5. 14-methyl-pentadecanoyl-ACP[acyl-carrier-protein] transferase, EC 2.3.1.180
   14-methyl-pentadecanoyl-ACP + CoA ⇌ acyl carrier protein + fa6coa,Iso-C16:0 CoA Isohexadecanoyl-CoA  (cytosol)
   Genes: WP_002277716.1 or SMUNN2025_RS08505 or SMUNN2025_RS09130 or SMUNN2025_RS02120 or SMUNN2025_RS08500

6. 15-methyl-hexa-decanoyl-ACP[acyl-carrier-protein] transferase, EC 2.3.1.180
   15-methyl-hexa-decanoyl-ACP + CoA ⇌ acyl carrier protein + fa11coa, Iso-C17:0 CoA Isoheptadecanoyl-CoA  (cytosol)
   Genes: SMUNN2025_RS08500 or SMUNN2025_RS08505 or WP_002277716.1 or SMUNN2025_RS02120 or SMUNN2025_RS09130

7. 13-methyl-tetra-decanoyl-ACP[acyl-carrier-protein] transferase, EC 2.3.1.180
   13-methyl-tetra-decanoyl-ACP + CoA ⇌ acyl carrier protein + fa3coa,Iso-C15:0 CoA Isopentadecanoyl-CoA  (cytosol)
   Genes: SMUNN2025_RS08500 or WP_002277716.1 or SMUNN2025_RS08505 or SMUNN2025_RS09130 or SMUNN2025_RS02120

8. 12-methyl-tridecanoyl-ACP[acyl-carrier-protein] transferase, EC 2.3.1.180
   12-methyl-tridecanoyl-ACP + CoA ⇌ acyl carrier protein + fa1coa,Iso-C14:0 CoA Isotetradecanoyl-CoA  (cytosol)
   Genes: SMUNN2025_RS09130 or SMUNN2025_RS02120 or WP_002277716.1 or SMUNN2025_RS08505 or SMUNN2025_RS08500

9. 3-methylbutanoyl-CoA[acyl-carrier-protein] transferase, EC 2.3.1.180
   acyl carrier protein + Isovaleryl-CoA ⇌ 3-methylbutanoyl-ACP,isovaleryl-ACP + CoA  (cytosol)
   Genes: SMUNN2025_RS08500 or SMUNN2025_RS08505 or WP_002277716.1 or SMUNN2025_RS02120 or SMUNN2025_RS09130

10. hexadecanoyl-ACP[acyl-carrier-protein] transferase, EC 2.3.1.180
   CoA + Palmitoyl-ACP (n-C16:0ACP) ⇌ acyl carrier protein + Palmitoyl-CoA (n-C16:0CoA)  (cytosol)
   Genes: SMUNN2025_RS09130 or SMUNN2025_RS02120 or WP_002277716.1 or SMUNN2025_RS08505 or SMUNN2025_RS08500

11. stearyl-ACP[acyl-carrier-protein] transferase, EC 2.3.1.180
   CoA + Octadecanoyl-ACP (n-C18:0ACP) ⇌ acyl carrier protein + Stearoyl-CoA (n-C18:0CoA)  (cytosol)
   Genes: SMUNN2025_RS08500 or WP_002277716.1 or SMUNN2025_RS08505 or SMUNN2025_RS09130 or SMUNN2025_RS02120

12. tetradecanoyl-ACP[acyl-carrier-protein] transferase, EC 2.3.1.180
   CoA + Myristoyl-ACP (n-C14:0ACP) ⇌ acyl carrier protein + Tetradecanoyl-CoA (n-C14:0CoA)  (cytosol)
   Genes: SMUNN2025_RS02120 or SMUNN2025_RS09130 or SMUNN2025_RS08505 or WP_002277716.1 or SMUNN2025_RS08500

13. myristoyl-1-acylglycerol-3-phosphate O-acyltransferase, EC 2.3.1.51
   1-tetradecanoyl-sn-glycerol 3-phosphate + Tetradecanoyl-CoA (n-C14:0CoA) → CoA + 1,2-ditetradecanoyl-sn-glycerol 3-phosphate  (cytosol)
   Genes: SMUNN2025_RS07010 or WP_002264733.1

14. CDP-diacylglycerol synthetase (n-C14:0), EC 2.7.7.41
   CTP + H+ + 1,2-ditetradecanoyl-sn-glycerol 3-phosphate → CDP-1,2-ditetradecanoylglycerol + Diphosphate  (cytosol)
   Genes: I6L88_RS00795 [WP_002263519.1] or SMUNN2025_RS01850

15. Phosphatidylglycerol synthase (n-C14:0), EC 2.7.8.5
   CDP-1,2-ditetradecanoylglycerol + Glycerol 3-phosphate → CMP + H+ + Phosphatidylglycerophosphate (ditetradecanoyl, n-C14:0)  (cytosol)
   Genes: WP_002262451.1 or SMUNN2025_RS09695

16. phosphatidylglycerol phosphate phosphatase (n-C14:0), EC 3.1.3.27
   H2O + Phosphatidylglycerophosphate (ditetradecanoyl, n-C14:0) → Phosphatidylglycerol (ditetradecanoyl, n-C14:0) + phosphate  (cytosol)
   Genes: SMUNN2025_RS05805

17. myristoyl-cardiolipin synthase, EC 2.7.8.-
   2 Phosphatidylglycerol (ditetradecanoyl, n-C14:0) ⇌ cardiolipin (tetratetradecanoyl, n-C14:0) + Glycerol  (cytosol)
   Genes: SMUNN2025_RS05355

18. palmitoyl-cardiolipin synthase, EC 2.7.8.-
   2 Phosphatidylglycerol (dihexadecanoyl, n-C16:0) ⇌ cardiolipin (tetrahexadecanoyl, n-C16:0) + Glycerol  (cytosol)
   Genes: SMUNN2025_RS05355

19. stearoyl-cardiolipin synthase, EC 2.7.8.-
   2 Phosphatidylglycerol (dioctadecanoyl, n-C18:0) ⇌ cardiolipin (tetraoctadecanoyl, n-C18:0) + Glycerol  (cytosol)
   Genes: SMUNN2025_RS05355

20. anteisopentadecanoyl-cardiolipin synthase, EC 2.7.8.-
   2 Phosphatidylglycerol (12-methyl-tetradecanoyl, anteiso-C15) ⇌ cardiolipin (12-methyl-tetradecanoyl, anteiso-C15) + Glycerol  (cytosol)
   Genes: SMUNN2025_RS05355

21. anteisoheptadecanoyl-cardiolipin synthase, EC 2.7.8.-
   2 Phosphatidylglycerol (14-methyl-hexadecanoyl, anteiso-C17) ⇌ cardiolipin (14-methyl-hexadecanoyl, anteiso-C17) + Glycerol  (cytosol)
   Genes: SMUNN2025_RS05355

22. isotetradecanoyl-cardiolipin synthase, EC 2.7.8.-
   2 Phosphatidylglycerol (12-methyltridecanoyl, iso-C14) ⇌ cardiolipin (12-methyl-tridecanoyl, iso-C14) + Glycerol  (cytosol)
   Genes: SMUNN2025_RS05355

23. isopentadecanoyl-cardiolipin synthase, EC 2.7.8.-
   2 Phosphatidylglycerol (13-methyltetradecanoyl, iso-C15) ⇌ cardiolipin (13-methyl-tetradecanoyl, iso-C15) + Glycerol  (cytosol)
   Genes: SMUNN2025_RS05355

24. isohexadecanoyl-cardiolipin synthase, EC 2.7.8.-
   2 Phosphatidylglycerol (14-methylpentadecanoyl, iso-C16) ⇌ cardiolipin (14-methyl-pentadecanoyl, iso-C16) + Glycerol  (cytosol)
   Genes: SMUNN2025_RS05355

25. isoheptadecanoyl-cardiolipin synthase, EC 2.7.8.-
   2 Phosphatidylglycerol (15-methyl-hexadecanoyl, iso-C17) ⇌ cardiolipin (15-methyl-hexadecanoyl, iso-C17) + Glycerol  (cytosol)
   Genes: SMUNN2025_RS05355

26. Glycerol dehydrogenase, EC 1.1.1.6
   Glycerol + NAD+ → glycerone + H+ + NADH  (cytosol)
   Genes: (SMUNN2025_RS07575 or SMUNN2025_RS03895 or I6L88_RS06615 [WP_002263029.1] or WP_002277892.1) or (I6L88_RS06615 [WP_002263029.1] or WP_002277892.1 or SMUNN2025_RS03895 or SMUNN2025_RS07575)

27. stearoyl-1-acylglycerol-3-phosphate O-acyltransferase, EC 2.3.1.51
   1-octadecanoyl-sn-glycerol 3-phosphate + Stearoyl-CoA (n-C18:0CoA) → CoA + 1,2-dioctadecanoyl-sn-glycerol 3-phosphate  (cytosol)
   Genes: SMUNN2025_RS07010 or WP_002264733.1

28. CDP-diacylglycerol synthetase (n-C18:0), EC 2.7.7.41
   CTP + H+ + 1,2-dioctadecanoyl-sn-glycerol 3-phosphate → CDP-1,2-dioctadecanoylglycerol + Diphosphate  (cytosol)
   Genes: I6L88_RS00795 [WP_002263519.1] or SMUNN2025_RS01850

29. Phosphatidylglycerol synthase (n-C18:0), EC 2.7.8.5
   CDP-1,2-dioctadecanoylglycerol + Glycerol 3-phosphate → CMP + H+ + Phosphatidylglycerophosphate (dioctadecanoyl, n-C18:0)  (cytosol)
   Genes: WP_002262451.1 or SMUNN2025_RS09695

30. phosphatidylglycerol phosphate phosphatase (n-C18:0), EC 3.1.3.27
   H2O + Phosphatidylglycerophosphate (dioctadecanoyl, n-C18:0) → Phosphatidylglycerol (dioctadecanoyl, n-C18:0) + phosphate  (cytosol)
   Genes: SMUNN2025_RS05805

31. Phosphatidylserine syntase (n-C18:0), EC 2.7.8.8
   CDP-1,2-dioctadecanoylglycerol + L-serine → CMP + H+ + phosphatidylserine (dioctadecanoyl, n-C18:0)  (cytosol)

32. Phosphatidylserine decarboxylase (n-C18:0), EC 4.1.1.65
   H+ + phosphatidylserine (dioctadecanoyl, n-C18:0) → CO2 + phosphatidylethanolamine (dioctadecanoyl, n-C18:0)  (cytosol)

33. Phosphatidate phosphatase (n-C18:0), EC 3.1.3.4
   H2O + 1,2-dioctadecanoyl-sn-glycerol 3-phosphate → 1,2-Diacyl-sn-glycerol (dioctadecanoyl, n-C18:0) + phosphate  (cytosol)

34. diacylglycerol kinase (n-C18:0), EC 2.7.1.107
   1,2-Diacyl-sn-glycerol (dioctadecanoyl, n-C18:0) + ATP → ADP + H+ + 1,2-dioctadecanoyl-sn-glycerol 3-phosphate  (cytosol)
   Genes: I6L88_RS02015 [WP_002262954.1] or SMUNN2025_RS02690

35. palmitoyl-1-acylglycerol-3-phosphate O-acyltransferase, EC 2.3.1.51
   1-hexadecanoyl-sn-glycerol 3-phosphate + Palmitoyl-CoA (n-C16:0CoA) → CoA + 1,2-dihexadecanoyl-sn-glycerol 3-phosphate  (cytosol)
   Genes: WP_002264733.1 or SMUNN2025_RS07010

36. CDP-diacylglycerol synthetase (n-C16:0), EC 2.7.7.41
   CTP + H+ + 1,2-dihexadecanoyl-sn-glycerol 3-phosphate → CDP-1,2-dihexadecanoylglycerol + Diphosphate  (cytosol)
   Genes: SMUNN2025_RS01850 or I6L88_RS00795 [WP_002263519.1]

37. Phosphatidylglycerol synthase (n-C16:0), EC 2.7.8.5
   CDP-1,2-dihexadecanoylglycerol + Glycerol 3-phosphate → CMP + H+ + Phosphatidylglycerophosphate (dihexadecanoyl, n-C16:0)  (cytosol)
   Genes: WP_002262451.1 or SMUNN2025_RS09695

38. phosphatidylglycerol phosphate phosphatase (n-C16:0), EC 3.1.3.27
   H2O + Phosphatidylglycerophosphate (dihexadecanoyl, n-C16:0) → Phosphatidylglycerol (dihexadecanoyl, n-C16:0) + phosphate  (cytosol)
   Genes: SMUNN2025_RS05805

39. isotetradecanoyl-1-acylglycerol-3-phosphate O-acyltransferase, EC 2.3.1.51
   1-isotetradecanoyl-sn-glycerol 3-phosphate (12-methyl-tridecanoyl, iso-C14) + fa1coa,Iso-C14:0 CoA Isotetradecanoyl-CoA → CoA + H+ + 1,2-diisotetradecanoyl-sn-glycerol 3-phosphate (12-methyl-tridecanoyl, iso-C14)  (cytosol)
   Genes: WP_002264733.1 or SMUNN2025_RS07010

40. isotetradecanoyl-phosphatidate cytidylyltransferase, EC 2.7.7.41
   CTP + H+ + 1,2-diisotetradecanoyl-sn-glycerol 3-phosphate (12-methyl-tridecanoyl, iso-C14) → CDP-1,2-diisotetradecanoylglycerol (12-methyl-tridecanoyl, iso-C14) + Diphosphate  (cytosol)
   Genes: I6L88_RS00795 [WP_002263519.1] or SMUNN2025_RS01850

41. isotetradecanoyl-CDPdiacylglycerolsn-glycerol-3-phosphate 3-phosphatidyltransferase, EC 2.7.8.5
   CDP-1,2-diisotetradecanoylglycerol (12-methyl-tridecanoyl, iso-C14) + Glycerol 3-phosphate → CMP + H+ + Phosphatidylglycerophosphate (12-methyltridecanoyl, iso-C14)  (cytosol)
   Genes: SMUNN2025_RS09695 or WP_002262451.1

42. isotetradecanoyl-Phosphatidylglycerophosphate phosphohydrolase, EC 3.1.3.27
   H2O + Phosphatidylglycerophosphate (12-methyltridecanoyl, iso-C14) → Phosphatidylglycerol (12-methyltridecanoyl, iso-C14) + phosphate  (cytosol)
   Genes: SMUNN2025_RS05805

43. isotetradecanoyl-glycerol-3-phosphate O-acyltransferase, EC 2.3.1.15
   Glycerol 3-phosphate + H+ + fa1coa,Iso-C14:0 CoA Isotetradecanoyl-CoA → 1-isotetradecanoyl-sn-glycerol 3-phosphate (12-methyl-tridecanoyl, iso-C14) + CoA  (cytosol)
   Genes: WP_012997740.1 or (SMUNN2025_RS00210 and SMUNN2025_RS04370)

44. isopentadecanoyl-1-acylglycerol-3-phosphate O-acyltransferase, EC 2.3.1.51
   1-isopentadecanoyl-sn-glycerol 3-phosphate (13-methyl-tetradecanoyl, iso-C15) + fa3coa,Iso-C15:0 CoA Isopentadecanoyl-CoA → CoA + H+ + 1,2-diisopentadecanoyl-sn-glycerol 3-phosphate (13-methyl-tetradecanoyl, iso-C15)  (cytosol)
   Genes: SMUNN2025_RS07010 or WP_002264733.1

45. isopentadecanoyl-phosphatidate cytidylyltransferase, EC 2.7.7.41
   CTP + H+ + 1,2-diisopentadecanoyl-sn-glycerol 3-phosphate (13-methyl-tetradecanoyl, iso-C15) → CDP-1,2-diisopentadecanoylglycerol (13-methyl-tetradecanoyl, iso-C15) + Diphosphate  (cytosol)
   Genes: SMUNN2025_RS01850 or I6L88_RS00795 [WP_002263519.1]

46. isopentadecanoyl-CDPdiacylglycerolsn-glycerol-3-phosphate 3-phosphatidyltransferase, EC 2.7.8.5
   CDP-1,2-diisopentadecanoylglycerol (13-methyl-tetradecanoyl, iso-C15) + Glycerol 3-phosphate → CMP + H+ + Phosphatidylglycerophosphate (13-methyltetradecanoyl, iso-C15)  (cytosol)
   Genes: SMUNN2025_RS09695 or WP_002262451.1

47. isopentadecanoyl-Phosphatidylglycerophosphate phosphohydrolase, EC 3.1.3.27
   H2O + Phosphatidylglycerophosphate (13-methyltetradecanoyl, iso-C15) → Phosphatidylglycerol (13-methyltetradecanoyl, iso-C15) + phosphate  (cytosol)
   Genes: SMUNN2025_RS05805

48. isopentadecanoyl-glycerol-3-phosphate O-acyltransferase, EC 2.3.1.15
   Glycerol 3-phosphate + H+ + fa3coa,Iso-C15:0 CoA Isopentadecanoyl-CoA → 1-isopentadecanoyl-sn-glycerol 3-phosphate (13-methyl-tetradecanoyl, iso-C15) + CoA  (cytosol)
   Genes: WP_012997740.1 or (SMUNN2025_RS04370 and SMUNN2025_RS00210)

49. isoheptadecanoyl-1-acylglycerol-3-phosphate O-acyltransferase, EC 2.3.1.51
   1-isoheptadecanoyl-sn-glycerol 3-phosphate (15-methyl-hexadecanoyl, iso-C17) + fa11coa, Iso-C17:0 CoA Isoheptadecanoyl-CoA → CoA + 1,2-diisoheptadecanoyl-sn-glycerol 3-phosphate (15-methyl-hexadecanoyl, iso-C17)  (cytosol)
   Genes: SMUNN2025_RS07010 or WP_002264733.1

50. isoheptadecanoyl-phosphatidate cytidylyltransferase, EC 2.7.7.41
   CTP + H+ + 1,2-diisoheptadecanoyl-sn-glycerol 3-phosphate (15-methyl-hexadecanoyl, iso-C17) → CDP-1,2-diisoheptadecanoylglycerol (15-methyl-hexadecanoyl, iso-C17) + Diphosphate  (cytosol)
   Genes: I6L88_RS00795 [WP_002263519.1] or SMUNN2025_RS01850

51. isoheptadecanoyl-CDPdiacylglycerolsn-glycerol-3-phosphate 3-phosphatidyltransferase, EC 2.7.8.5
   CDP-1,2-diisoheptadecanoylglycerol (15-methyl-hexadecanoyl, iso-C17) + Glycerol 3-phosphate → CMP + H+ + Phosphatidylglycerophosphate (15-methyl-hexadecanoyl, iso-C17)  (cytosol)
   Genes: WP_002262451.1 or SMUNN2025_RS09695

52. isoheptadecanoyl-Phosphatidylglycerophosphate phosphohydrolase, EC 3.1.3.27
   H2O + Phosphatidylglycerophosphate (15-methyl-hexadecanoyl, iso-C17) → Phosphatidylglycerol (15-methyl-hexadecanoyl, iso-C17) + phosphate  (cytosol)
   Genes: SMUNN2025_RS05805

53. isoheptadecanoyl-CDPdiacylglycerol-serine O-phosphatidyltransferase, EC 2.7.8.8
   CDP-1,2-diisoheptadecanoylglycerol (15-methyl-hexadecanoyl, iso-C17) + L-serine → CMP + H+ + Phosphatidylserine (15-methyl-hexadecanoyl, iso-C17)  (cytosol)

54. isoheptadecanoyl-phosphatidylserine decarboxylase, EC 4.1.1.65
   H+ + Phosphatidylserine (15-methyl-hexadecanoyl, iso-C17) → CO2 + Phosphatidylethanolamine (15-methyl-hexadecanoyl, iso-C17)  (cytosol)

55. isoheptadecanoyl-phosphatidic acid phosphatase, EC 3.1.3.4
   H2O + 1,2-diisoheptadecanoyl-sn-glycerol 3-phosphate (15-methyl-hexadecanoyl, iso-C17) → 1,2-Diisoheptadecanoyl-sn-glycerol + phosphate  (cytosol)

56. isoheptadecanoyl-Diacylglycerol kinase, EC 2.7.1.107
   1,2-Diisoheptadecanoyl-sn-glycerol + ATP → ADP + H+ + 1,2-diisoheptadecanoyl-sn-glycerol 3-phosphate (15-methyl-hexadecanoyl, iso-C17)  (cytosol)
   Genes: SMUNN2025_RS02690 or I6L88_RS02015 [WP_002262954.1]

57. isoheptadecanoyl-glycerol-3-phosphate O-acyltransferase, EC 2.3.1.15
   Glycerol 3-phosphate + fa11coa, Iso-C17:0 CoA Isoheptadecanoyl-CoA → 1-isoheptadecanoyl-sn-glycerol 3-phosphate (15-methyl-hexadecanoyl, iso-C17) + CoA  (cytosol)
   Genes: WP_012997740.1 or (SMUNN2025_RS00210 and SMUNN2025_RS04370)

58. isohexadecanoyl-1-acylglycerol-3-phosphate O-acyltransferase, EC 2.3.1.51
   1-isohexadecanoyl-sn-glycerol 3-phosphate (14-methyl-pentadecanoyl, iso-C16) + fa6coa,Iso-C16:0 CoA Isohexadecanoyl-CoA → CoA + H+ + 1,2-diisohexadecanoyl-sn-glycerol 3-phosphate (14-methyl-pentadecanoyl, iso-C16)  (cytosol)
   Genes: WP_002264733.1 or SMUNN2025_RS07010

59. isohexadecanoyl-phosphatidate cytidylyltransferase, EC 2.7.7.41
   CTP + H+ + 1,2-diisohexadecanoyl-sn-glycerol 3-phosphate (14-methyl-pentadecanoyl, iso-C16) → CDP-1,2-diisohexadecanoylglycerol (14-methyl-pentadecanoyl, iso-C16) + Diphosphate  (cytosol)
   Genes: I6L88_RS00795 [WP_002263519.1] or SMUNN2025_RS01850

60. isohexadecanoyl-CDPdiacylglycerolsn-glycerol-3-phosphate 3-phosphatidyltransferase, EC 2.7.8.5
   CDP-1,2-diisohexadecanoylglycerol (14-methyl-pentadecanoyl, iso-C16) + Glycerol 3-phosphate → CMP + H+ + Phosphatidylglycerophosphate (14-methylpentadecanoyl, iso-C16)  (cytosol)
   Genes: WP_002262451.1 or SMUNN2025_RS09695

61. isohexadecanoyl-Phosphatidylglycerophosphate phosphohydrolase, EC 3.1.3.27
   H2O + Phosphatidylglycerophosphate (14-methylpentadecanoyl, iso-C16) → Phosphatidylglycerol (14-methylpentadecanoyl, iso-C16) + phosphate  (cytosol)
   Genes: SMUNN2025_RS05805

62. isohexadecanoyl-glycerol-3-phosphate O-acyltransferase, EC 2.3.1.15
   Glycerol 3-phosphate + H+ + fa6coa,Iso-C16:0 CoA Isohexadecanoyl-CoA → 1-isohexadecanoyl-sn-glycerol 3-phosphate (14-methyl-pentadecanoyl, iso-C16) + CoA  (cytosol)
   Genes: WP_012997740.1 or (SMUNN2025_RS04370 and SMUNN2025_RS00210)

63. anteisopentadecanoyl-1-acylglycerol-3-phosphate O-acyltransferase, EC 2.3.1.51
   1-anteisopentadecanoyl-sn-glycerol 3-phosphate (12-methyl-tetradecanoyl, anteiso-C15) + fa4coa,Anteiso-C15:0 CoA Anteisopentadecanoyl-CoA → CoA + H+ + 1,2-dianteisopentadecanoyl-sn-glycerol 3-phosphate (12-methyl-tetradecanoyl, anteiso-C15)  (cytosol)
   Genes: SMUNN2025_RS07010 or WP_002264733.1

64. anteisopentadecanoyl-phosphatidate cytidylyltransferase, EC 2.7.7.41
   CTP + H+ + 1,2-dianteisopentadecanoyl-sn-glycerol 3-phosphate (12-methyl-tetradecanoyl, anteiso-C15) → CDP-1,2-dianteisopentadecanoylglycerol (12-methyl-tetradecanoyl, anteiso-C15) + Diphosphate  (cytosol)
   Genes: SMUNN2025_RS01850 or I6L88_RS00795 [WP_002263519.1]

65. anteisopentadecanoyl-CDPdiacylglycerolsn-glycerol-3-phosphate 3-phosphatidyltransferase, EC 2.7.8.5
   CDP-1,2-dianteisopentadecanoylglycerol (12-methyl-tetradecanoyl, anteiso-C15) + Glycerol 3-phosphate → CMP + H+ + Phosphatidylglycerophosphate (12-methyl-tetradecanoyl, anteiso-C15)  (cytosol)
   Genes: SMUNN2025_RS09695 or WP_002262451.1

66. anteisopentadecanoyl-Phosphatidylglycerophosphate phosphohydrolase, EC 3.1.3.27
   H2O + Phosphatidylglycerophosphate (12-methyl-tetradecanoyl, anteiso-C15) → Phosphatidylglycerol (12-methyl-tetradecanoyl, anteiso-C15) + phosphate  (cytosol)
   Genes: SMUNN2025_RS05805

67. anteisopentadecanoyl-glycerol-3-phosphate O-acyltransferase, EC 2.3.1.15
   fa4coa,Anteiso-C15:0 CoA Anteisopentadecanoyl-CoA + Glycerol 3-phosphate + H+ → 1-anteisopentadecanoyl-sn-glycerol 3-phosphate (12-methyl-tetradecanoyl, anteiso-C15) + CoA  (cytosol)
   Genes: WP_012997740.1 or (SMUNN2025_RS04370 and SMUNN2025_RS00210)

68. anteisoheptadecanoyl-1-acylglycerol-3-phosphate O-acyltransferase, EC 2.3.1.51
   1-anteisoheptadecanoyl-sn-glycerol 3-phosphate (14-methyl-hexadecanoyl, anteiso-C17) + fa12coa,Anteiso-C17:0 CoA Anteisoheptadecanoyl-CoA → CoA + 1,2-dianteisoheptadecanoyl-sn-glycerol 3-phosphate (14-methyl-hexadecanoyl, anteiso-C17)  (cytosol)
   Genes: SMUNN2025_RS07010 or WP_002264733.1

69. anteisoheptadecanoyl-phosphatidate cytidylyltransferase, EC 2.7.7.41
   CTP + H+ + 1,2-dianteisoheptadecanoyl-sn-glycerol 3-phosphate (14-methyl-hexadecanoyl, anteiso-C17) → CDP-1,2-dianteisoheptadecanoylglycerol (14-methyl-hexadecanoyl, anteiso-C17) + Diphosphate  (cytosol)
   Genes: SMUNN2025_RS01850 or I6L88_RS00795 [WP_002263519.1]

70. anteisoheptadecanoyl-CDPdiacylglycerolsn-glycerol-3-phosphate 3-phosphatidyltransferase, EC 2.7.8.5
   CDP-1,2-dianteisoheptadecanoylglycerol (14-methyl-hexadecanoyl, anteiso-C17) + Glycerol 3-phosphate → CMP + H+ + Phosphatidylglycerophosphate (14-methyl-hexadecanoyl, anteiso-C17)  (cytosol)
   Genes: SMUNN2025_RS09695 or WP_002262451.1

71. anteisoheptadecanoyl-Phosphatidylglycerophosphate phosphohydrolase, EC 3.1.3.27
   H2O + Phosphatidylglycerophosphate (14-methyl-hexadecanoyl, anteiso-C17) → Phosphatidylglycerol (14-methyl-hexadecanoyl, anteiso-C17) + phosphate  (cytosol)
   Genes: SMUNN2025_RS05805

72. anteisoheptadecanoyl-CDPdiacylglycerol-serine O-phosphatidyltransferase, EC 2.7.8.8
   CDP-1,2-dianteisoheptadecanoylglycerol (14-methyl-hexadecanoyl, anteiso-C17) + L-serine → CMP + H+ + Phosphatidylserine (14-methyl-hexadecanoyl, anteiso-C17)  (cytosol)

73. anteisoheptadecanoyl-phosphatidylserine decarboxylase, EC 4.1.1.65
   H+ + Phosphatidylserine (14-methyl-hexadecanoyl, anteiso-C17) → CO2 + Phosphatidylethanolamine (14-methyl-hexadecanoyl, anteiso-C17)  (cytosol)

74. anteisoheptadecanoyl-phosphatidic acid phosphatase, EC 3.1.3.4
   H2O + 1,2-dianteisoheptadecanoyl-sn-glycerol 3-phosphate (14-methyl-hexadecanoyl, anteiso-C17) → 1,2-Dianteisoheptadecanoyl-sn-glycerol + phosphate  (cytosol)

75. anteisoheptadecanoyl-UDP-glucosyltransferase (monoglucosyl)
   1,2-Dianteisoheptadecanoyl-sn-glycerol + UDPglucose ⇌ H+ + Monoglucosyl-1,2 dianteisoheptadecanoylglycerol + UDP  (cytosol)

76. anteisoheptadecanoyl-UDP-glucosyltransferase (diglucosyl)
   Monoglucosyl-1,2 dianteisoheptadecanoylglycerol + UDPglucose ⇌ Diglucosyl-1,2 dianteisoheptadecanoylglycerol + H+ + UDP  (cytosol)

77. anteisoheptadecanoyl-Diacylglycerol kinase, EC 2.7.1.107
   1,2-Dianteisoheptadecanoyl-sn-glycerol + ATP → ADP + H+ + 1,2-dianteisoheptadecanoyl-sn-glycerol 3-phosphate (14-methyl-hexadecanoyl, anteiso-C17)  (cytosol)
   Genes: SMUNN2025_RS02690 or I6L88_RS02015 [WP_002262954.1]

78. anteisoheptadecanoyl-glycerol-3-phosphate O-acyltransferase, EC 2.3.1.15
   fa12coa,Anteiso-C17:0 CoA Anteisoheptadecanoyl-CoA + Glycerol 3-phosphate → 1-anteisoheptadecanoyl-sn-glycerol 3-phosphate (14-methyl-hexadecanoyl, anteiso-C17) + CoA  (cytosol)
   Genes: WP_012997740.1 or (SMUNN2025_RS04370 and SMUNN2025_RS00210)

79. apolipoprotein N acyl transferase, EC 2.3.1.-
   Acetyl-CoA + H2O + 2,3,4,5-Tetrahydrodipicolinate ⇌ N Acetyl L 2 amino 6 oxopimelate + CoA  (cytosol)
   Genes: 511691.3.20.peg

80. diacylglycerol kinase (n-C12:0), EC 2.7.1.107
   1,2-Diacyl-sn-glycerol (didodecanoyl, n-C12:0) + ATP → ADP + H+ + 1,2-didodecanoyl-sn-glycerol 3-phosphate  (cytosol)
   Genes: I6L88_RS02015 [WP_002262954.1] or SMUNN2025_RS02690

81. CDP-diacylglycerol synthetase (n-C12:0), EC 2.7.7.41
   CTP + H+ + 1,2-didodecanoyl-sn-glycerol 3-phosphate → CDP-1,2-didodecanoylglycerol + Diphosphate  (cytosol)
   Genes: I6L88_RS00795 [WP_002263519.1] or SMUNN2025_RS01850

82. Phosphatidylglycerol synthase (n-C12:0), EC 2.7.8.5
   CDP-1,2-didodecanoylglycerol + Glycerol 3-phosphate → CMP + H+ + Phosphatidylglycerophosphate (didodecanoyl, n-C12:0)  (cytosol)
   Genes: WP_002262451.1 or SMUNN2025_RS09695

83. phosphatidylglycerol phosphate phosphatase (n-C14:0), EC 3.1.3.27
   H2O + Phosphatidylglycerophosphate (didodecanoyl, n-C12:0) → Phosphatidylglycerol (didodecanoyl, n-C12:0) + phosphate  (cytosol)
   Genes: SMUNN2025_RS05805

84. diacylglycerol kinase (n-C14:0), EC 2.7.1.107
   1,2-Diacyl-sn-glycerol (ditetradecanoyl, n-C14:0) + ATP → ADP + H+ + 1,2-ditetradecanoyl-sn-glycerol 3-phosphate  (cytosol)
   Genes: SMUNN2025_RS02690 or I6L88_RS02015 [WP_002262954.1]

85. diacylglycerol kinase (n-C14:1), EC 2.7.1.107
   1,2-Diacyl-sn-glycerol (ditetradec-7-enoyl, n-C14:1) + ATP → ADP + H+ + 1,2-ditetradec-7-enoyl-sn-glycerol 3-phosphate  (cytosol)
   Genes: SMUNN2025_RS02690 or I6L88_RS02015 [WP_002262954.1]

86. CDP-diacylglycerol synthetase (n-C14:1), EC 2.7.7.41
   CTP + H+ + 1,2-ditetradec-7-enoyl-sn-glycerol 3-phosphate → CDP-1,2-ditetradec-7-enoylglycerol + Diphosphate  (cytosol)
   Genes: I6L88_RS00795 [WP_002263519.1] or SMUNN2025_RS01850

87. Phosphatidylglycerol synthase (n-C14:1), EC 2.7.8.5
   CDP-1,2-ditetradec-7-enoylglycerol + Glycerol 3-phosphate → CMP + H+ + Phosphatidylglycerophosphate (ditetradec-7-enoyl, n-C14:1)  (cytosol)
   Genes: SMUNN2025_RS09695 or WP_002262451.1

88. phosphatidylglycerol phosphate phosphatase (n-C14:1), EC 3.1.3.27
   H2O + Phosphatidylglycerophosphate (ditetradec-7-enoyl, n-C14:1) → Phosphatidylglycerol (ditetradec-7-enoyl, n-C14:1) + phosphate  (cytosol)
   Genes: SMUNN2025_RS05805

89. diacylglycerol kinase (n-C16:0), EC 2.7.1.107
   1,2-Diacyl-sn-glycerol (dihexadecanoyl, n-C16:0) + ATP → ADP + H+ + 1,2-dihexadecanoyl-sn-glycerol 3-phosphate  (cytosol)
   Genes: I6L88_RS02015 [WP_002262954.1] or SMUNN2025_RS02690

90. diacylglycerol kinase (n-C16:1), EC 2.7.1.107
   1,2-Diacyl-sn-glycerol (dihexadec-9-enoyl, n-C16:1) + ATP → ADP + H+ + 1,2-dihexadec-9-enoyl-sn-glycerol 3-phosphate  (cytosol)
   Genes: I6L88_RS02015 [WP_002262954.1] or SMUNN2025_RS02690

91. CDP-diacylglycerol synthetase (n-C16:1), EC 2.7.7.41
   CTP + H+ + 1,2-dihexadec-9-enoyl-sn-glycerol 3-phosphate → CDP-1,2-dihexadec-9-enoylglycerol + Diphosphate  (cytosol)
   Genes: I6L88_RS00795 [WP_002263519.1] or SMUNN2025_RS01850

92. Phosphatidylglycerol synthase (n-C16:1), EC 2.7.8.5
   CDP-1,2-dihexadec-9-enoylglycerol + Glycerol 3-phosphate → CMP + H+ + Phosphatidylglycerophosphate (dihexadec-9-enoyl, n-C16:1)  (cytosol)
   Genes: SMUNN2025_RS09695 or WP_002262451.1

93. phosphatidylglycerol phosphate phosphatase (n-C16:1), EC 3.1.3.27
   H2O + Phosphatidylglycerophosphate (dihexadec-9-enoyl, n-C16:1) → Phosphatidylglycerol (dihexadec-9-enoyl, n-C16:1) + phosphate  (cytosol)
   Genes: SMUNN2025_RS05805

94. diacylglycerol kinase (n-C18:1), EC 2.7.1.107
   1,2-Diacyl-sn-glycerol (dioctadec-11-enoyl, n-C18:1) + ATP → ADP + H+ + 1,2-dioctadec-11-enoyl-sn-glycerol 3-phosphate  (cytosol)
   Genes: SMUNN2025_RS02690 or I6L88_RS02015 [WP_002262954.1]

95. CDP-diacylglycerol synthetase (n-C18:1), EC 2.7.7.41
   CTP + H+ + 1,2-dioctadec-11-enoyl-sn-glycerol 3-phosphate → CDP-1,2-dioctadec-11-enoylglycerol + Diphosphate  (cytosol)
   Genes: I6L88_RS00795 [WP_002263519.1] or SMUNN2025_RS01850

96. Phosphatidylglycerol synthase (n-C18:1), EC 2.7.8.5
   CDP-1,2-dioctadec-11-enoylglycerol + Glycerol 3-phosphate → CMP + H+ + Phosphatidylglycerophosphate (dioctadec-11-enoyl, n-C18:1)  (cytosol)
   Genes: SMUNN2025_RS09695 or WP_002262451.1

97. phosphatidylglycerol phosphate phosphatase (n-C18:1), EC 3.1.3.27
   H2O + Phosphatidylglycerophosphate (dioctadec-11-enoyl, n-C18:1) → Phosphatidylglycerol (dioctadec-11-enoyl, n-C18:1) + phosphate  (cytosol)
   Genes: SMUNN2025_RS05805

98. Ethanolamine-Phosphate Cytidylyltransferase, EC 2.7.7.14
   (2-Aminoethyl)phosphonate + CTP + H+ → CMP-2-aminoethylphosphonate + Diphosphate  (cytosol)
   Genes: SMUNN2025_RS01785

99. Glycerophosphodiester Phosphodiesterase (Glycerophosphocholine), EC 3.1.4.2, 3.1.4.46
   sn-Glycero-3-phosphocholine + H2O → Choline + Glycerol 3-phosphate + H+  (cytosol)
   Genes: I6L88_RS05545 [WP_002270056.1] or SMUNN2025_RS03785 or SMUNN2025_RS06555

100. Choline dehydrogenase (NADP)
   Choline + NADP+ ⇌ betaine aldehyde + H+ + NADPH  (cytosol)
   Genes: SMUNN2025_RS01460 or SMUNN2025_RS00720

101. Choline Kinase, EC 2.7.1.32
   ATP + Choline → ADP + choline phosphate(1-) + H+  (cytosol)
   Genes: WP_002265109.1 or SMUNN2025_RS00845

102. glycerol-3-phosphate acyltransferase (C12:0), EC 2.3.1.15
   Dodecanoyl-ACP (n-C12:0ACP) + Glycerol 3-phosphate → 1-acyl-sn-glycerol 3-phosphate(2-) + acyl carrier protein  (cytosol)
   Genes: WP_012997740.1 or (SMUNN2025_RS04370 and SMUNN2025_RS00210)

103. 1-tetradecanoyl-sn-glycerol 3-phosphate O-acyltransferase (n-C12:0), EC 2.3.1.51
   1-acyl-sn-glycerol 3-phosphate(2-) + Dodecanoyl-ACP (n-C12:0ACP) → acyl carrier protein + 1,2-didodecanoyl-sn-glycerol 3-phosphate  (cytosol)
   Genes: SMUNN2025_RS07010 or WP_002264733.1

104. glycerol-3-phosphate acyltransferase (C14:0), EC 2.3.1.15
   Glycerol 3-phosphate + Myristoyl-ACP (n-C14:0ACP) → 1-tetradecanoyl-sn-glycerol 3-phosphate + acyl carrier protein  (cytosol)
   Genes: WP_012997740.1 or (SMUNN2025_RS04370 and SMUNN2025_RS00210)

105. 1-tetradecanoyl-sn-glycerol 3-phosphate O-acyltransferase (n-C14:0), EC 2.3.1.51
   1-tetradecanoyl-sn-glycerol 3-phosphate + Myristoyl-ACP (n-C14:0ACP) → acyl carrier protein + 1,2-ditetradecanoyl-sn-glycerol 3-phosphate  (cytosol)
   Genes: SMUNN2025_RS07010 or WP_002264733.1

106. glycerol-3-phosphate acyltransferase (C14:1), EC 2.3.1.15
   Glycerol 3-phosphate + cis-tetradec-7-enoyl-[acyl-carrier protein] (n-C14:1) → 1-tetradec-7-enoyl-sn-glycerol 3-phosphate + acyl carrier protein  (cytosol)
   Genes: WP_012997740.1 or (SMUNN2025_RS04370 and SMUNN2025_RS00210)

107. 1-tetradec-7-enoyl-sn-glycerol 3-phosphate O-acyltransferase (n-C14:1), EC 2.3.1.51
   1-tetradec-7-enoyl-sn-glycerol 3-phosphate + cis-tetradec-7-enoyl-[acyl-carrier protein] (n-C14:1) → acyl carrier protein + 1,2-ditetradec-7-enoyl-sn-glycerol 3-phosphate  (cytosol)
   Genes: SMUNN2025_RS07010 or WP_002264733.1

108. glycerol-3-phosphate acyltransferase (C16:0), EC 2.3.1.15
   Glycerol 3-phosphate + Palmitoyl-ACP (n-C16:0ACP) → 1-hexadecanoyl-sn-glycerol 3-phosphate + acyl carrier protein  (cytosol)
   Genes: WP_012997740.1 or (SMUNN2025_RS00210 and SMUNN2025_RS04370)

109. 1-hexadecanoyl-sn-glycerol 3-phosphate O-acyltransferase (n-C16:0), EC 2.3.1.51
   1-hexadecanoyl-sn-glycerol 3-phosphate + Palmitoyl-ACP (n-C16:0ACP) → acyl carrier protein + 1,2-dihexadecanoyl-sn-glycerol 3-phosphate  (cytosol)
   Genes: WP_002264733.1 or SMUNN2025_RS07010

110. glycerol-3-phosphate acyltransferase (C16:1), EC 2.3.1.15
   Glycerol 3-phosphate + cis-hexadec-9-enoyl-[acyl-carrier protein] (n-C16:1) → 1-hexadec-9-enoyl-sn-glycerol 3-phosphate + acyl carrier protein  (cytosol)
   Genes: WP_012997740.1 or (SMUNN2025_RS00210 and SMUNN2025_RS04370)

111. 1-hexadec-7-enoyl-sn-glycerol 3-phosphate O-acyltransferase (n-C16:1), EC 2.3.1.51
   1-hexadec-9-enoyl-sn-glycerol 3-phosphate + cis-hexadec-9-enoyl-[acyl-carrier protein] (n-C16:1) → acyl carrier protein + 1,2-dihexadec-9-enoyl-sn-glycerol 3-phosphate  (cytosol)
   Genes: SMUNN2025_RS07010 or WP_002264733.1

112. glycerol-3-phosphate acyltransferase (C18:0), EC 2.3.1.15
   Glycerol 3-phosphate + Octadecanoyl-ACP (n-C18:0ACP) → 1-octadecanoyl-sn-glycerol 3-phosphate + acyl carrier protein  (cytosol)
   Genes: WP_012997740.1 or (SMUNN2025_RS04370 and SMUNN2025_RS00210)

113. 1-octadecanoyl-sn-glycerol 3-phosphate O-acyltransferase (n-C18:0), EC 2.3.1.51
   1-octadecanoyl-sn-glycerol 3-phosphate + Octadecanoyl-ACP (n-C18:0ACP) → acyl carrier protein + 1,2-dioctadecanoyl-sn-glycerol 3-phosphate  (cytosol)
   Genes: SMUNN2025_RS07010 or WP_002264733.1

114. glycerol-3-phosphate acyltransferase (C18:1), EC 2.3.1.15
   Glycerol 3-phosphate + cis-octadec-11-enoyl-[acyl-carrier protein] (n-C18:1) → 1-octadec-11-enoyl-sn-glycerol 3-phosphate + acyl carrier protein  (cytosol)
   Genes: WP_012997740.1 or (SMUNN2025_RS00210 and SMUNN2025_RS04370)

115. 1-octadec-7-enoyl-sn-glycerol 3-phosphate O-acyltransferase (n-C18:1), EC 2.3.1.51
   1-octadec-11-enoyl-sn-glycerol 3-phosphate + cis-octadec-11-enoyl-[acyl-carrier protein] (n-C18:1) → acyl carrier protein + 1,2-dioctadec-11-enoyl-sn-glycerol 3-phosphate  (cytosol)
   Genes: SMUNN2025_RS07010 or WP_002264733.1

116. glycerol-3-phosphate cytidylyltransferase, EC 2.7.7.39
   CTP + Glycerol 3-phosphate + H+ → CDPglycerol + Diphosphate  (cytosol)

117. Glycerol-3-Phosphate Dehydrogenase (NAD), EC 1.1.1.94
   Glycerol 3-phosphate + NAD+ ⇌ Dihydroxyacetone phosphate + H+ + NADH  (cytosol)
   Genes: SMUNN2025_RS08340 or SMUNN2025_RS08340

118. Alkaline Phosphatase, EC 3.1.3.1
   Dihydroxyacetone phosphate + H2O → glycerone + phosphate  (cytosol)
   Genes: I6L88_RS05345 [WP_002267402.1]

119. Acyl-CoA:glycerone-phosphate O-acyltransferase
   Acyl coenzyme A + Dihydroxyacetone phosphate ⇌ 1-acylglycerone 3-phosphate(2-) + CoA + H+  (cytosol)
   Genes: WP_002265202.1 or SMUNN2025_RS03415

120. glycerol-3-phosphate dehydrogenase (NADP), EC 1.1.1.94
   Glycerol 3-phosphate + NADP+ → Dihydroxyacetone phosphate + H+ + NADPH  (cytosol)
   Genes: SMUNN2025_RS08340 or SMUNN2025_RS08340

121. Glycerophosphodiester phosphodiesterase (Glycerophosphoethanolamine), EC 3.1.4.46
   sn-Glycero-3-phosphoethanolamine + H2O → Ethanolamine + Glycerol 3-phosphate + H+  (cytosol)
   Genes: SMUNN2025_RS03785 or I6L88_RS05545 [WP_002270056.1] or SMUNN2025_RS06555

122. Glycerophosphodiester phosphodiesterase (Glycerophosphoglycerol), EC 3.1.4.46
   Glycerophosphoglycerol + H2O → Glycerol 3-phosphate + Glycerol + H+  (cytosol)
   Genes: I6L88_RS05545 [WP_002270056.1] or SMUNN2025_RS03785 or SMUNN2025_RS06555

123. anteisopentadecanoyl-Diacylglycerol kinase, EC 2.7.1.107
   1,2-Dianteisopentadecanoyl-sn-glycerol + ATP → ADP + H+ + 1,2-dianteisopentadecanoyl-sn-glycerol 3-phosphate (12-methyl-tetradecanoyl, anteiso-C15)  (cytosol)
   Genes: SMUNN2025_RS02690 or I6L88_RS02015 [WP_002262954.1]

124. isohexadecanoyl-Diacylglycerol kinase, EC 2.7.1.107
   1,2-Diisohexadecanoyl-sn-glycerol + ATP → ADP + H+ + 1,2-diisohexadecanoyl-sn-glycerol 3-phosphate (14-methyl-pentadecanoyl, iso-C16)  (cytosol)
   Genes: I6L88_RS02015 [WP_002262954.1] or SMUNN2025_RS02690

125. isopentadecanoyl-Diacylglycerol kinase, EC 2.7.1.107
   1,2-Diisopentadecanoyl-sn-glycerol + ATP → ADP + H+ + 1,2-diisopentadecanoyl-sn-glycerol 3-phosphate (13-methyl-tetradecanoyl, iso-C15)  (cytosol)
   Genes: SMUNN2025_RS02690 or I6L88_RS02015 [WP_002262954.1]

126. isotetradecanoyl-Diacylglycerol kinase, EC 2.7.1.107
   1,2-Diisotetradecanoyl-sn-glycerol + ATP → ADP + H+ + 1,2-diisotetradecanoyl-sn-glycerol 3-phosphate (12-methyl-tridecanoyl, iso-C14)  (cytosol)
   Genes: I6L88_RS02015 [WP_002262954.1] or SMUNN2025_RS02690

127. Lysolecithin 2,3-acylmutase
   2-Acyl-Sn-Glycero-3-Phosphocholine ⇌ lysophosphatidylcholine  (cytosol)
   Genes: SMUNN2025_RS03575 or WP_002269435.1

128. Phosphoethanolamine Cytidyltransferase, EC 2.7.7.14
   CTP + O-phosphonatoethanaminium(1-) + H+ → CDP-ethanolamine(1-) + Diphosphate  (cytosol)
   Genes: SMUNN2025_RS01785

129. Alkyl Acylglycerol Phosphoethanolamine Transferase
   1-alkyl 2-acylglycerol + CDP-ethanolamine(1-) + H+ → 1-alkyl 2-acylglycerol 3-phosphoethanolamine + CMP + H2O  (cytosol)
   Genes: SMUNN2025_RS07750 or mraY [WP_002278857.1]